One subsystem of Path2Models BMID000000140729, a genome-scale metabolic model of Methanococcus maripaludis (strain C6 / ATCC BAA-1332): 13 reactions and 12 genes.
The model assigns no subsystems; reactions are grouped by the KEGG pathway of their KEGG reaction, so a group may be only a fragment of its pathway. Arrows are two-way because the pipeline did not curate directions.

1. L-aspartate:NADP+ oxidoreductase (deaminating), EC 1.4.1.21
   H(+) + H(+) + Iminoaspartate + NADPH ⇌ L-aspartate(1-) + NADP(+)  (intracellular)
   Genes: MmarC6_0148

2. L-aspartate:NAD+ oxidoreductase (deaminating), EC 1.4.1.21
   H(+) + H(+) + NADH(2-) + Iminoaspartate ⇌ L-aspartate(1-) + NAD(+)  (intracellular)
   Genes: MmarC6_0148

3. L-aspartate:oxygen oxidoreductase, EC 1.4.3.16
   H(+) + hydrogen peroxide + Iminoaspartate ⇌ dioxygen + L-aspartate(1-)  (intracellular)
   Genes: MmarC6_0148

4. deamido-NAD+:ammonia ligase (AMP-forming), EC 6.3.1.5, 6.3.5.1
   H(+) + diphosphate(3-) + AMP + NAD(+) ⇌ NH4(+) + ATP + deamido-NAD(2-)  (intracellular)
   Genes: MmarC6_1324 or MetaCyc_GHN2_1364_MONOMER

5. ATP:nicotinamide-nucleotide adenylyltransferase, EC 2.7.7.1, 2.7.7.18
   H(+) + nicotinate beta-D-ribonucleotide + ATP ⇌ diphosphate(3-) + deamido-NAD(2-)  (intracellular)
   Genes: MmarC6_1092

6. Deamido-NAD+:L-glutamine amido-ligase (AMP-forming), EC 6.3.1.5, 6.3.5.1
   H2O + ATP + deamido-NAD(2-) + L-glutamine zwitterion ⇌ H(+) + diphosphate(3-) + AMP + NAD(+) + L-glutamate  (intracellular)
   Genes: MmarC6_1324

7. ATP:nicotinamide-nucleotide adenylyltransferase, EC 2.7.7.1, 2.7.7.18
   H(+) + ATP + beta-nicotinamide D-ribonucleotide ⇌ diphosphate(3-) + NAD(+)  (intracellular)
   Genes: MmarC6_1092 or MetaCyc_GHN2_1127_MONOMER

8. ATP:NAD+ 2'-phosphotransferase, EC 2.7.1.23
   H(+) + NADP(+) + ADP ⇌ ATP + NAD(+)  (intracellular)
   Genes: MmarC6_1185 or MetaCyc_GHN2_1224_MONOMER

9. NADPH:NAD+ oxidoreductase, EC 1.6.1.1, 1.6.1.2
   NADPH + NAD(+) ⇌ NADH(2-) + NADP(+)  (intracellular)
   Genes: MmarC6_1185

10. Nicotinate-nucleotide:pyrophosphate phosphoribosyltransferase (carboxylating), EC 2.4.2.19
   2 H(+) + 5-phosphoribosyl diphosphate + quinolinate(2-) ⇌ diphosphate(3-) + CO(2) + nicotinate beta-D-ribonucleotide  (intracellular)
   Genes: MmarC6_1778 or MetaCyc_GHN2_1825_MONOMER

11. Nicotinate D-ribonucleotide phosphohydrolase, EC 3.1.3.5
   nicotinate beta-D-ribonucleotide + H2O ⇌ beta-D-ribosylnicotinate + phosphate  (intracellular)
   Genes: MmarC6_1607

12. glycerone phosphate:iminosuccinate alkyltransferase (cyclizing), EC 2.5.1.72
   Iminoaspartate + glycerone phosphate ⇌ 2 H2O + quinolinate(2-) + phosphate  (intracellular)
   Genes: MmarC6_1431

13. Nicotinamide ribonucleotide phosphohydrolase, EC 3.1.3.5
   H2O + beta-nicotinamide D-ribonucleotide ⇌ beta-nicotinamide D-riboside + phosphate  (intracellular)
   Genes: MmarC6_1607 or MetaCyc_GHN2_1654_MONOMER

Genes: MmarC6_0148, MmarC6_1431, MmarC6_1778, MetaCyc_GHN2_1825_MONOMER, MmarC6_1607, MmarC6_1092, MmarC6_1324, MetaCyc_GHN2_1364_MONOMER, MetaCyc_GHN2_1127_MONOMER, MetaCyc_GHN2_1654_MONOMER, MmarC6_1185, MetaCyc_GHN2_1224_MONOMER

Subsystem: Nicotinate and nicotinamide metabolism